28132.5 (emmamglass/PATHGENN): Lysine biosynthesis
Organism: Prevotella melaninogenica
9 reactions and 12 genes.
The model file names no subsystems; reactions are grouped by the subsystem or pathway that their identifiers have in BiGG, VMH, KEGG or MetaCyc, so a group may be only a fragment of its pathway.
Identifiers like caer:CSV91_01285 are KEGG genes, often of other species, which seem to stand in for this genome's matching genes.

1. DAP-decarboxylase, EC 4.1.1.20
   meso-2,6-Diaminopimelate + H+ => L-Lysine + CO2  (cytosol)
   Genes: caer:CSV91_01285 or pmz:HMPREF0659_A6514

2. N6-(L-1,3-Dicarboxypropyl)-L-Lysine:Nad+ Oxidoreductase (L-Lysine-Forming), EC 1.5.1.7
   Saccharopine + H2O + NAD <=> NADH + 2-Oxoglutarate + L-Lysine + H+  (cytosol)
   Genes: pmz:HMPREF0659_A5557

3. 2-Aminoadipic Aminotransferase, EC 2.6.1.39
   L-2-Aminoadipate + 2-Oxoglutarate <=> 2-Oxoadipate + L-Glutamate  (cytosol)
   Genes: aar:Acear_1500

4. meso-2,6-diaminoheptanedioate:NADP+ oxidoreductase (deaminating), EC 1.4.1.16
   H2O + NADP + meso-2,6-Diaminopimelate <=> L-2-Amino-6-oxopimelate + NADPH + NH3 + H+  (cytosol)
   Genes: pmz:HMPREF0659_A6106

5. N-Succinyl-LL-2,6-diaminoheptanedioate amidohydrolase, EC 3.5.1.18
   N-Succinyl-L-2,6-diaminopimelate + H2O <=> LL-2,6-Diaminopimelate + Succinate  (cytosol)
   Genes: siu:SII_1439

6. Udp-N-Acetylmuramoyl-L-Alanyl-D-Glutamate:(L)-Meso-2,6-Diaminoheptanedioate Gamma-Ligase (Adp-Forming), EC 6.3.2.13
   ATP + meso-2,6-Diaminopimelate + UDP-N-acetylmuramoyl-L-alanyl-D-glutamate => UDP-N-acetylmuramoyl-L-alanyl-D-gamma-glutamyl-meso-2-6-diaminopimelate + ADP + Phosphate + H+  (cytosol)
   Genes: pmz:HMPREF0659_A5214

7. UDP-N-acetylmuramoyl-L-alanyl-D-glutamyl-meso-2,6-diaminopimeloyl-D-alanyl-D-alanine synthetase, EC 6.3.2.10, 6.3.2.15
   Ala-Ala + UDP-N-acetylmuramoyl-L-alanyl-D-gamma-glutamyl-meso-2-6-diaminopimelate + ATP <=> UDP-N-acetylmuramoyl-L-alanyl-D-glutamyl-6-carboxy-L-lysyl-D-alanyl- D-alanine + ADP + Phosphate + H+  (cytosol)
   Genes: thu:AC731_011185 or pmz:HMPREF0659_A6237 or hmo:HM1_1592 or dsf:UWK_01734

8. (S)-2,3,4,5-tetrahydropyridine-2,6-dicarboxylate:NAD(P)+ oxidoreductase, EC 1.3.1.26
   tetrahydrodipicolinate + NAD <=> Dihydrodipicolinate + NADH + H+  (cytosol)
   Genes: pmz:HMPREF0659_A5067

9. (S)-2,3,4,5-tetrahydropyridine-2,6-dicarboxylate:NAD(P)+ oxidoreductase, EC 1.3.1.26
   NADP + tetrahydrodipicolinate <=> NADPH + H+ + Dihydrodipicolinate  (cytosol)
   Genes: pmz:HMPREF0659_A5067